A KEGG organism pathway
Organism: Pseudomonas sp. HN11 (Prokaryotes > Bacteria > other Gammaproteobacteria > Pseudomonas)
Projected from a reference pathway through KEGG orthologs, so not all of it need apply to this organism.
Only part of this genome's gene assignments is listed here.

Reaction sequence 1
1. L-Glutamate => gamma-L-Glutamyl-L-cysteine. ATP + L-Glutamate + L-Cysteine <=> ADP + Orthophosphate + gamma-L-Glutamyl-L-cysteine (R00894, EC 6.3.2.2). Catalysed by glutamate---cysteine ligase: gshA (LVW35_01150).
2. gamma-L-Glutamyl-L-cysteine => Glutathione. ATP + gamma-L-Glutamyl-L-cysteine + Glycine <=> ADP + Orthophosphate + Glutathione (R00497, EC 6.3.2.3). Catalysed by glutathione synthase: gshB (LVW35_26895).

Further reactions
- NADPH + Glutathione disulfide => NADP+ + Glutathione. 2 Glutathione + NADP+ <=> Glutathione disulfide + NADPH + H+ (R00115, EC 1.8.1.7). Catalysed by glutathione reductase (NADPH): gorA (LVW35_14245).
- Glutathione => Cys-Gly + L-Glutamate. Glutathione + H2O <=> Cys-Gly + L-Glutamate (R00494, EC 3.4.19.13). Catalysed by gamma-glutamyltranspeptidase / glutathione hydrolase: ggt (LVW35_15660).
- Cys-Gly => Glycine + L-Cysteine. Cys-Gly + H2O <=> L-Cysteine + Glycine (R00899, EC 3.4.11.2). Catalysed by aminopeptidase N: pepN (LVW35_12065).
- Glutathione + L-Amino acid => (5-L-Glutamyl)-L-amino acid + Cys-Gly. Glutathione + L-Amino acid <=> Cys-Gly + (5-L-Glutamyl)-L-amino acid (R01262, EC 2.3.2.2). Catalysed by gamma-glutamyltranspeptidase / glutathione hydrolase: ggt.
- R-S-Glutathione => R-S-Cysteinylglycine + L-Glutamate. R-S-Glutathione + H2O <=> R-S-Cysteinylglycine + L-Glutamate (R03916, EC 2.3.2.2). Catalysed by gamma-glutamyltranspeptidase / glutathione hydrolase: ggt.
- R-S-Cysteinylglycine => S-Substituted L-cysteine + Glycine. R-S-Cysteinylglycine + H2O <=> S-Substituted L-cysteine + Glycine (R04951, EC 3.4.11.2). Catalysed by aminopeptidase N: pepN.
- NADP+ => NADPH. 6-Phospho-D-gluconate + NADP+ <=> D-Ribulose 5-phosphate + CO2 + NADPH + H+ (R01528, EC 1.1.1.44). Catalysed by 6-phosphogluconate dehydrogenase: gnd (LVW35_12115).
- NADP+ => NADPH. beta-D-Glucose 6-phosphate + NADP+ <=> D-Glucono-1,5-lactone 6-phosphate + NADPH + H+ (R02736, EC 1.1.1.363, 1.1.1.49). Catalysed by glucose-6-phosphate 1-dehydrogenase: zwf (LVW35_12120), zwf (LVW35_22555).

Name of this pathway: Glutathione metabolism - Pseudomonas sp. HN11
KEGG pathway pshn00480
Class: Metabolism > Metabolism of other amino acids

Modules complete in this genome
- Glutathione biosynthesis, glutamate => glutathione (M00118)
